Pathway: Glycerolipid metabolism - Achromobacter sp. AONIH1
KEGG pathway achr00561
Organism: Achromobacter sp. AONIH1 (Prokaryotes > Bacteria > Betaproteobacteria > Achromobacter)
Derived from the reference map by orthology, which does not show that the pathway is active here.
Class: Metabolism > Lipid metabolism

## Reactions
* 1-Acyl-sn-glycerol 3-phosphate => Phosphatidate. Phosphatidate + CoA <=> 1-Acyl-sn-glycerol 3-phosphate + Acyl-CoA (R02241, EC 2.3.1.51). Catalysed by 1-acyl-sn-glycerol-3-phosphate acyltransferase: C2U31_07785, C2U31_09095.
* Glycerol => sn-Glycerol 3-phosphate. ATP + Glycerol <=> ADP + sn-Glycerol 3-phosphate (R00847, EC 2.7.1.30). Catalysed by glycerol kinase: glpK (C2U31_07455).
* Acyl phosphate + sn-Glycerol 3-phosphate => 1-Acyl-sn-glycerol 3-phosphate. Acyl phosphate + sn-Glycerol 3-phosphate <=> 1-Acyl-sn-glycerol 3-phosphate + Orthophosphate (R12241, EC 2.3.1.275). Catalysed by acyl phosphate:glycerol-3-phosphate acyltransferase: C2U31_21255.
* 1,2-Diacyl-sn-glycerol => Phosphatidate. ATP + 1,2-Diacyl-sn-glycerol <=> ADP + Phosphatidate (R02240, EC 2.7.1.107). Catalysed by diacylglycerol kinase (ATP): C2U31_30290.
* Glycerol <=> Glycerone. Glycerol + NAD+ <=> Glycerone + NADH + H+ (R01034, EC 1.1.1.6). Catalysed by glycerol dehydrogenase: C2U31_27360.
* D-Glyceraldehyde <=> D-Glycerate. D-Glyceraldehyde + NAD+ + H2O <=> D-Glycerate + NADH + H+ (R01752, EC 1.2.1.3). Catalysed by aldehyde dehydrogenase (NAD+): C2U31_17420, C2U31_10375.
* D-Glycerate => 2-Phospho-D-glycerate. D-Glycerate + ATP <=> 2-Phospho-D-glycerate + ADP (R08572, EC 2.7.1.165). Catalysed by glycerate 2-kinase: C2U31_09055; glycerate 2-kinase: C2U31_17655.
* Acyl-[acyl-carrier protein] => Acyl phosphate. Acyl-[acyl-carrier protein] + Orthophosphate <=> Acyl phosphate + Acyl-carrier protein (R12240, EC 2.3.1.274). Catalysed by phosphate acyltransferase: C2U31_13020.
